Reactions with no subsystem in Lactobacillus casei casei BL23
Subsystem of AGORA2 Lactobacillus casei casei BL23, a genome-scale metabolic model of Lactobacillus casei casei BL23, version 2.01. It holds 3 reactions.

1. 4 hydroxybenzoate NADH oxygen oxidoreductase 1 hydroxylating decarboxylating
   4-hydroxybenzoate + 2 H+ + NADH + O2 => CO2 + H2O + Hydroquinone + NAD+  (cytoplasm)

2. Cholesterol to coprotanol reduction, cytoplasmic
   cholesterol + H+ + NADH <=> Coprostanol + NAD+  (cytoplasm)

3. biomass525
   0.0078094 acyl carrier protein + 0.092476 Peptidoglycan polymer (n subunits) + 0.50006 L-alanine + 0.0078094 S-Adenosyl-L-methionine + 0.28827 L-arginine + 0.23468 L-asparagine + 0.23468 L-aspartate + 40.1701 ATP + 0.0078094 calcium(2+) + 0.0078094 Chloride + 0.0078094 CoA + 0.0078094 Co2+ + 0.12988 CTP + 0.0078094 Cu2+ + 0.08898 L-cysteine + 0.011747 dATP + 0.011747 dCTP + 0.011747 dGTP + DNA replication + 0.011747 dTTP + 0.0078094 FAD + 0.0078094 Fe2+ + 0.0078094 Fe3+ + 0.25601 L-glutamine + 0.25601 L-glutamate + 0.5958 Glycine + 0.001806 glycerol teichoic acid (n=45), linked, unsubstituted + 0.001806 glycerol teichoic acid (n=45), linked, D-ala substituted + 0.001806 glycerol teichoic acid (n=45), linked, glucose substituted + 0.2091 GTP + 34.7965 H2O + 0.092623 L-histidine + 0.28255 L-isoleucine + 0.0078094 potassium + 0.43866 L-leucine + 0.33355 L-lysine + 0.14934 L-methionine + 0.0078094 magnesium + 0.0078094 Mn2+ + 0.0078094 NAD+ + 0.0078094 NADP+ + 0.18056 L-phenylalanine + 0.21543 L-proline + Protein biosynthesis + 0.0078094 Pyridoxal 5-phosphate + 0.0078094 Riboflavin + RNA transcription + 0.2097 L-serine + 0.0078094 sulfate + 0.001885 minor teichoic acid (acetylgalactosamine glucose phosphate, n=30) + 0.24665 L-threonine + 0.055157 L-tryptophan + 0.13425 L-tyrosine + 0.092476 Undecaprenyl diphosphate + 0.14027 UTP + 0.4116 L-valine + 0.0078094 Zinc => 0.092476 Peptidoglycan polymer (n-1 subunits) + 40 ADP + 0.0078094 apoprotein + Produced biomass + 40 H+ + 39.9922 phosphate + 0.6024 Diphosphate  (cytoplasm)